Gut microbiome atlas model msp_0585: Glyoxylate and dicarboxylate metabolism
Organism: Methanobrevibacter smithii 1 (metagenomic species pangenome msp_0585)
4 reactions.
The model file names no subsystems; reactions are grouped by the subsystem or pathway that their identifiers have in BiGG, VMH, KEGG or MetaCyc, so a group may be only a fragment of its pathway.

- Tartrate => H2O + Oxaloacetate in the cytosol. (R,R)-Tartrate hydro-lyase (EC 4.2.1.32, 4.2.1.81), no gene assigned.
- NAD + Formate => NADH + CO2 in the cytosol. Formate:NAD+ oxidoreductase (EC 1.2.1.2), no gene assigned.
- NAD + Glycine + Tetrahydrofolate <=> NADH + CO2 + NH3 + 5-10-Methylenetetrahydrofolate in the cytosol. glycine synthase (EC 2.1.2.10), no gene assigned.
- 2-Oxoglutarate + L-Glutamine + 2 H+ + 2 Reducedferredoxin => 2 L-Glutamate + 2 Oxidizedferredoxin in the cytosol. L-Glutamate:ferredoxin oxidoreductase (transaminating) (EC 1.4.7.1), no gene assigned.